pyrimidine deoxyribonucleotide phosphorylation in an organism or community that the file does not name
Subsystem of filtered-Reactions.tbl (DriesClose/Validation-PaRMMoSaHN), a genome-scale metabolic model of an organism or community that the file does not name. It holds 12 reactions and 1 gene.

1. ATP:2'-deoxy-5-hydroxymethylcytidine-5'-diphosphate phosphotransferase, EC 2.7.4.6
   ATP + 2'-Deoxy-5-hydroxymethylcytidine-5'-diphosphate ⇌ ADP + 2'-Deoxy-5-hydroxymethylcytidine-5'-triphosphate  (cytosol)
   Genes: OCPOBL_24870

2. ATP:UDP phosphotransferase, EC 2.7.4.6
   ATP + UDP ⇌ ADP + UTP  (cytosol)
   Genes: OCPOBL_24870

3. ATP:GDP phosphotransferase, EC 2.7.4.6
   ATP + GDP ⇌ ADP + GTP  (cytosol)
   Genes: OCPOBL_24870

4. ATP:nucleoside-diphosphate phosphotransferase, EC 2.7.4.6
   ATP + NDP ⇌ ADP + NTP  (cytosol)
   Genes: OCPOBL_24870

5. ATP:CDP phosphotransferase, EC 2.7.4.6
   ATP + CDP ⇌ ADP + CTP  (cytosol)
   Genes: OCPOBL_24870

6. ATP:IDP phosphotransferase, EC 2.7.4.6
   ATP + IDP ⇌ ADP + ITP  (cytosol)
   Genes: OCPOBL_24870

7. ATP:dADP phosphotransferase, EC 2.7.4.6
   ATP + dADP ⇌ ADP + dATP  (cytosol)
   Genes: OCPOBL_24870

8. ATP:dGDP phosphotransferase, EC 2.7.4.6
   ATP + dGDP ⇌ ADP + dGTP  (cytosol)
   Genes: OCPOBL_24870

9. ATP:dTDP phosphotransferase, EC 2.7.4.6
   ATP + dTDP ⇌ ADP + TTP  (cytosol)
   Genes: OCPOBL_24870

10. ATP:dCDP phosphotransferase, EC 2.7.4.6
   ATP + dCDP ⇌ ADP + dCTP  (cytosol)
   Genes: OCPOBL_24870

11. ATP:dUDP phosphotransferase, EC 2.7.4.6
   ATP + dUDP ⇌ ADP + dUTP  (cytosol)
   Genes: OCPOBL_24870

12. ATP:dIDP phosphotransferase, EC 2.7.4.6
   ATP + dIDP ⇌ ADP + dITP  (cytosol)
   Genes: OCPOBL_24870